GCF_042849295.1 (pascalaldo/bigg_models_data): Arginine and proline metabolism
Organism: an organism or community that the file does not name
24 reactions and 24 genes.
The model file names no subsystems; reactions are grouped by the subsystem or pathway that their identifiers have in BiGG, VMH, KEGG or MetaCyc, so a group may be only a fragment of its pathway.

1. Aminobutyraldehyde dehydrogenase, EC 1.2.1.-, 1.2.1.19, 1.2.1.3
   4-Aminobutanal + H2O + NAD+ → 4-Aminobutanoate + 2 H+ + NADH  (cytosol)
   Genes: CLOINNGCF_042849295_07470
   Rhea 19105, 19106; KEGG R02549; MetaNetX MNXR95191

2. Acetylornithine deacetylase, EC 3.5.1.14, 3.5.1.16
   N2-Acetyl-L-ornithine + H2O → Acetate + Ornithine  (cytosol)
   Genes: CLOINNGCF_042849295_10805
   Rhea 15941, 15942; KEGG R00669; MetaNetX MNXR95377

3. Ornithine carbamoyltransferase, EC 2.1.3.3
   Carbamoyl phosphate + Ornithine ⇌ L-Citrulline + H+ + Phosphate  (cytosol)
   Genes: CLOINNGCF_042849295_02195
   Rhea 19513, 19514; KEGG R01398; MetaNetX MNXR102137

4. Argininosuccinate synthase, EC 6.3.4.5
   L-Aspartate + ATP + L-Citrulline → AMP + N(omega)-(L-Arginino)succinate + H+ + Diphosphate  (cytosol)
   Genes: CLOINNGCF_042849295_02165
   Rhea 10932, 10933; KEGG R01954; MetaNetX MNXR138060

5. Argininosuccinate lyase, EC 4.3.2.1
   N(omega)-(L-Arginino)succinate ⇌ L-Arginine + Fumarate  (cytosol)
   Genes: CLOINNGCF_042849295_02170
   Rhea 24020, 24021; KEGG R01086; MetaNetX MNXR138059

6. Acetylornithine transaminase, EC 2.6.1.11
   N2-Acetyl-L-ornithine + 2-Oxoglutarate ⇌ N-Acetyl-L-glutamate 5-semialdehyde + L-Glutamate  (cytosol)
   Genes: CLOINNGCF_042849295_02190
   Rhea 18049, 18050; KEGG R02283; MetaNetX MNXR95388

7. N-acetyl-g-glutamyl-phosphate reductase, EC 1.2.1.38
   N-Acetyl-L-glutamate 5-semialdehyde + NADP+ + Phosphate ⇌ N-Acetyl-L-glutamyl 5-phosphate + H+ + NADPH  (cytosol)
   Genes: CLOINNGCF_042849295_02175
   Rhea 21588, 21589; KEGG R03443; MetaNetX MNXR95530

8. N-acetylglutamate synthase, EC 2.3.1.1
   Acetyl-CoA + L-Glutamate → N-Acetyl-L-glutamate + CoA + H+  (cytosol)
   Genes: CLOINNGCF_042849295_02180 or CLOINNGCF_042849295_19930
   Rhea 24292, 24293; KEGG R00259; MetaNetX MNXR95259

9. Acetylglutamate kinase, EC 2.7.2.8
   N-Acetyl-L-glutamate + ATP → N-Acetyl-L-glutamyl 5-phosphate + ADP  (cytosol)
   Genes: CLOINNGCF_042849295_02185
   Rhea 14629, 14630; KEGG R02649; MetaNetX MNXR95256

10. Glutamate 5-kinase, EC 2.7.2.11
   ATP + L-Glutamate → ADP + L-Glutamate 5-phosphate  (cytosol)
   Genes: CLOINNGCF_042849295_00015
   Rhea 14877, 14878; KEGG R00239; MetaNetX MNXR100277

11. Glutamate-5-semialdehyde dehydrogenase, EC 1.2.1.41
   L-Glutamate 5-phosphate + H+ + NADPH → L-Glutamate 5-semialdehyde + NADP+ + Phosphate  (cytosol)
   Genes: CLOINNGCF_042849295_00010
   Rhea 19541, 19542; KEGG R03313; MetaNetX MNXR99896

12. L-glutamate 5-semialdehyde dehydratase (spontaneous)
   L-Glutamate 5-semialdehyde → 1-Pyrroline-5-carboxylate + H2O + H+  (cytosol)
   Genes: none (spontaneous)
   Rhea 28234, 28235; KEGG R03314; MetaNetX MNXR99897

13. Pyrroline-5-carboxylate reductase, EC 1.5.1.2
   1-Pyrroline-5-carboxylate + 2 H+ + NADPH → NADP+ + L-Proline  (cytosol)
   Genes: CLOINNGCF_042849295_00055 or CLOINNGCF_042849295_09315
   Rhea 14109, 14110; KEGG R01251; MetaNetX MNXR102302

14. PROR
   L-Proline ⇌ D-Proline + H+  (cytosol)
   Genes: CLOINNGCF_042849295_05250

15. Pyrroline-5-carboxylate reductase(nadh), EC 1.5.1.2, 1.5.99.8
   1-Pyrroline-5-carboxylate + 2 H+ + NADH → NAD+ + L-Proline  (cytosol)
   Genes: CLOINNGCF_042849295_00055 or CLOINNGCF_042849295_09315
   Rhea 14105, 14106; KEGG R01248; MetaNetX MNXR102303

16. Adenosylmethionine decarboxylase, EC 4.1.1.50
   S-Adenosyl-L-methionine + H+ → S-Adenosylmethioninamine + CO2  (cytosol)
   Rhea 15981, 15982; KEGG R00178; MetaNetX MNXR95455

17. Spermidine synthase, EC 2.5.1.16
   S-Adenosylmethioninamine + Putrescine → 5-Methylthioadenosine + H+ + Spermidine  (cytosol)
   Rhea 12721, 12722; KEGG R01920; MetaNetX MNXR95860

18. Methylthioadenosine nucleosidase, EC 3.2.2.16, 3.2.2.9
   5-Methylthioadenosine + H2O → 5-Methylthio-D-ribose + Adenine  (cytosol)
   Genes: CLOINNGCF_042849295_04790 or CLOINNGCF_042849295_14705
   Rhea 13617, 13618; KEGG R01401; MetaNetX MNXR101744

19. 5-methylthioribose kinase, EC 2.7.1.100
   5-Methylthio-D-ribose + ATP → 5-Methylthio-5-deoxy-D-ribose 1-phosphate + ADP + H+  (cytosol)
   Genes: CLOINNGCF_042849295_12070
   Rhea 22312, 22313; KEGG R04143; MetaNetX MNXR101760

20. 5-methylthioribose-1-phosphate isomerase, EC 5.3.1.23
   5-Methylthio-5-deoxy-D-ribose 1-phosphate ⇌ 5-Methylthio-5-deoxy-D-ribulose 1-phosphate  (cytosol)
   Genes: CLOINNGCF_042849295_12065
   Rhea 19989, 19990; KEGG R04420; MetaNetX MNXR101759

21. Aminopeptidase (pro-gly)
   H2O + L-Prolinylglycine → Glycine + L-Proline  (cytosol)
   Genes: CLOINNGCF_042849295_00895
   Rhea 28799, 28800; MetaNetX MNXR95829

22. Carbamoyl-phosphate synthase (glutamine-hydrolysing), EC 6.3.5.5
   2 ATP + L-Glutamine + H2O + Bicarbonate → 2 ADP + Carbamoyl phosphate + L-Glutamate + 2 H+ + Phosphate  (cytosol)
   Genes: CLOINNGCF_042849295_02160 or CLOINNGCF_042849295_12505 or (CLOINNGCF_042849295_01865 and CLOINNGCF_042849295_01870)
   Rhea 18633, 18634; KEGG R00575; MetaNetX MNXR96485

23. L hydroxyproline reductase  NADP, EC 1.5.1.12, 1.5.1.2
   L 1 Pyrroline 3 hydroxy 5 carboxylate + 2 H+ + NADPH ⇌ Trans 4 Hydroxy L proline + NADP+  (cytosol)
   Genes: CLOINNGCF_042849295_09315
   KEGG R03293; MetaNetX MNXR100699

24. Trans-4-Hydroxy-L-proline:NAD+ 5-oxidoreductase Arginine and proline metabolism EC:1.5.1.2, EC 1.5.1.12
   Trans 4 Hydroxy L proline + NAD+ ⇌ L 1 Pyrroline 3 hydroxy 5 carboxylate + 2 H+ + NADH  (cytosol)
   Genes: CLOINNGCF_042849295_09315
   KEGG R03291; MetaNetX MNXR100698